Lactobacillus paracasei subsp. paracasei CNCM I-4649 (Tjmoutinho/Lactobacillus): D-Glutamine and D-glutamate metabolism
Organism: Lacticaseibacillus paracasei subsp. paracasei
3 reactions and 3 genes.
The model file names no subsystems; reactions are grouped by the subsystem or pathway that their identifiers have in BiGG, VMH, KEGG or MetaCyc, so a group may be only a fragment of its pathway.

1. glutamate racemase, EC 5.1.1.3
   L-Glutamate <-> D-Glutamate  (cytosol)
   Genes: 1256211_._3_._peg_._12 or 1256211_._3_._peg_._2147

2. UDP-N-acetylmuramoyl-L-alanine:D-glutamate ligase(ADP-forming), EC 6.3.2.9
   ATP + D-Glutamate + UDP-N-acetylmuramoyl-L-alanine -> ADP + Phosphate + H+ + UDP-N-acetylmuramoyl-L-alanyl-D-glutamate  (cytosol)
   Genes: 1256211_._3_._peg_._690

3. UDP-N-acetylmuramate:L-alanine ligase (ADP-forming), EC 6.3.2.8
   ATP + L-Alanine + UDP-MurNAc -> ADP + Phosphate + H+ + UDP-N-acetylmuramoyl-L-alanine  (cytosol)